Lactobacillus ruminis S23 (Tjmoutinho/Lactobacillus): Exchange and demand reactions
Organism: Ligilactobacillus ruminis S23
81 reactions.

Boundary reactions, extracellular, both ways: L-methionine R-oxide; Pb; Glycine; H+; L-alanylglycine; ala-L-Thr-L; ala-L-glu-L; Salicin; Cd2+; GLUM; D-Fructose; Glycerol-3-phosphate; H2O; Cu2+; D-Mannitol; Cys-Gly; NH3; Fe2+; Maltose; Glycerol; Gly-Met; Phosphate; L-Methionine; Zn2+; ala-L-asp-L; Sucrose; Dulcose; Gly-Phe; D-Serine; L-Serine; D-Methionine; N-Acetyl-D-glucosamine; Gly-Cys; Ursin; XAN; Gly-Gln; Riboflavin; Sorbitol; D-Alanine; Mg; D-Mannose; L-Lysine; Gly-Tyr; fe3; Na+; Mn2+; L-Methionine S-oxide; Hg2+; Ala-Leu; gly-asp-L; D-Glucose; TRHL; HYXN; gly-pro-L; Gly-Leu; BIOT; O2; gly-glu-L; Ala-Gln; met-L-ala-L; gly-asn-L; K+; Ala-His; Thiamin; CELB; CO2; ocdca; Folate; Ca2+; L-Isoleucine; Sulfate; Spermidine; L-Valine; Menaquinone 7; Cl-; PAN; Lanosterol; Heme; L-Tryptophan; Co2+.

Boundary reactions, cytosol, both ways: Biomass.